One subsystem of Path2Models BMID000000140456, a genome-scale metabolic model of Streptococcus pneumoniae (strain JJA): 2 reactions and 2 genes.
The model assigns no subsystems; reactions are grouped by the KEGG pathway of their KEGG reaction, so a group may be only a fragment of its pathway. Arrows are two-way because the pipeline did not curate directions.

1. Prephenate:NAD+ oxidoreductase(decarboxylating), EC 1.3.1.12, 1.3.1.43, 1.3.1.52
   prephenate + NAD(+) <=> NADH(2-) + CO(2) + 3-(4-hydroxyphenyl)pyruvate  (intracellular)
   Genes: SPJ_1273 or MetaCyc_GI12_1249_MONOMER

2. L-tyrosine:2-oxoglutarate aminotransferase, EC 2.6.1.1, 2.6.1.5, 2.6.1.57, 2.6.1.9
   2-oxoglutarate + L-tyrosine zwitterion <=> 3-(4-hydroxyphenyl)pyruvate + L-glutamate  (intracellular)

Genes: SPJ_1273, MetaCyc_GI12_1249_MONOMER

Subsystem: Novobiocin biosynthesis